One subsystem of AGORA2 Escherichia coli MP021566 1, a genome-scale metabolic model of Escherichia coli MP021566 1, version 2.01: 39 reactions and 36 genes.

1. R07384
   CMP + 2 H+ + Plasmenylethanolamine ⇌ 1-Alkenyl-2-acylglycerol + CDP-ethanolamine(1-)  (cytosol)
   Genes: WP_000964131.1 or ECMP0215661_RS20320

2. Ethanolamine ammonia-lyase, EC 4.3.1.7
   Ethanolamine → Acetaldehyde + Ammonium  (cytosol)
   Genes: ECMP0215661_RS08285 or (ECMP0215661_RS08290 or WP_000372316.1) or (WP_000423743.1 or ECMP0215661_RS14915)

3. Ethanolamine phosphorylase, EC 4.99.1.-
   Ethanolamine + phosphate → (2-Aminoethyl)phosphonate + Hydrogen peroxide  (cytosol)
   Genes: ECMP0215661_RS03850

4. glucosamine-1-phosphate N-acetyltransferase, EC 2.3.1.157
   Acetyl-CoA + D-Glucosamine 1-phosphate → N-Acetyl-D-glucosamine 1-phosphate + CoA + H+  (cytosol)
   Genes: 1116138.3.4685_5_4.peg

5. glutamine synthetase (uaaAgld), EC 6.3.1.2
   ATP + Ammonium + Undecaprenyl-diphospho-N-acetylmuramoyl-(N-acetylglucosamine)-L-alanyl-D-glutamyl-L-lysyl-D-alanyl-D-alanine → ADP + H+ + phosphate + Undecaprenyl-diphospho-N-acetylmuramoyl-(N-acetylglucosamine)-L-alanyl-D-glutaminyl-L-lysyl-D-alanyl-D-alanine  (cytosol)
   Genes: ECMP0215661_RS01045

6. 3-hydroxybutyryl-CoA dehydrogenase, EC 1.1.1.157
   3-hydroxyadipyl-CoA + NAD+ → 2 H+ + NADH + 3-Oxoadipyl-CoA  (cytosol)

7. Hexadecanoyl(palmitoyl)-glycerol-3-phosphate O-acyltransferase
   Glycerol 3-phosphate + fa6coa,Iso-C16:0 CoA Isohexadecanoyl-CoA ⇌ 1-hexadecanoyl-sn-glycerol 3-phosphate + CoA  (cytosol)
   Genes: (WP_001272796.1 or ECMP0215661_RS22435) or (ECMP0215661_RS05095 and ECMP0215661_RS15295)

8. phosphoglucosamine mutase, EC 5.4.2.10
   D-Glucosamine 1-phosphate ⇌ D-Glucosamine 6-phosphate  (cytosol)
   Genes: 1116138.3.4104_3.peg

9. Stearoyl-glycerol-3-phosphate O-acyltransferase
   Glycerol 3-phosphate + Stearoyl-CoA (n-C18:0CoA) → 1-octadecanoyl-sn-glycerol 3-phosphate + CoA  (cytosol)
   Genes: (ECMP0215661_RS22435 or WP_001272796.1) or (ECMP0215661_RS15295 and ECMP0215661_RS05095)

10. Tetradecanoyl-CoA(myristoyl)-glycerol-3-phosphate O-acyltransferase
   Glycerol 3-phosphate + Tetradecanoyl-CoA (n-C14:0CoA) ⇌ 1-tetradecanoyl-sn-glycerol 3-phosphate + CoA  (cytosol)
   Genes: (ECMP0215661_RS22435 or WP_001272796.1) or (ECMP0215661_RS15295 and ECMP0215661_RS05095)

11. dTDP-4-amino-4,6-dideoxy-D-glucose transaminase, EC 2.6.1.59
   dTDP-4-dehydro-6-deoxy-alpha-D-glucose(2-) + L-glutamate → 2-Oxoglutarate + dTDP-4-amino-4,6-dideoxy-D-galactose  (cytosol)
   Genes: ECMP0215661_RS01435

12. dTDP-4-amino-4,6-dideoxy-D-glucose acetyltransferase, EC 2.3.1.210
   Acetyl-CoA + dTDP-4-amino-4,6-dideoxy-D-galactose → CoA + dTDP-4-acetamido-4,6-dideoxy-D-galactose + H+  (cytosol)
   Genes: ECMP0215661_RS01440

13. DTDP-4-Dehydrorhamnose 3, 5-Epimerase, EC 5.1.3.13
   dTDP-4-dehydro-6-deoxy-alpha-D-glucose(2-) → dTDP-4-dehydro-6-deoxy-L-mannose(2-)  (cytosol)

14. myristoyl-lipoteichoic acid synthesis (n=24), linked, N-acetylglucosamine substituted, EC 2.7.8.-
   Myristoyllipoteichoic acid (n=24), linked, unsubstituted + 24 UDP-N-acetyl-alpha-D-glucosamine(2-) ⇌ 24 H+ + Myristoyllipoteichoic acid (n=24), linked, N-acetyl-D-glucosamine + 24 UDP  (cytosol)
   Genes: ECMP0215661_RS01470

15. palmitoyl-lipoteichoic acid synthesis (n=24), linked, N-acetylglucosamine substituted, EC 2.7.8.-
   Palmitoyllipoteichoic acid (n=24), linked, unsubstituted + 24 UDP-N-acetyl-alpha-D-glucosamine(2-) ⇌ 24 H+ + Palmitoyllipoteichoic acid (n=24), linked, N-acetyl-D-glucosamine + 24 UDP  (cytosol)
   Genes: ECMP0215661_RS01470

16. stearoyl-lipoteichoic acid synthesis (n=24), linked, N-acetylglucosamine substituted, EC 2.7.8.-
   Stearoyllipoteichoic acid (n=24), linked, unsubstituted + 24 UDP-N-acetyl-alpha-D-glucosamine(2-) ⇌ 24 H+ + Stearoyllipoteichoic acid (n=24), linked, N-acetyl-D-glucosamine + 24 UDP  (cytosol)
   Genes: ECMP0215661_RS01470

17. anteisopentadecanoyl-lipoteichoic acid synthesis (n=24), linked, N-acetylglucosamine substituted, EC 2.7.8.-
   Anteisopentadecanoyllipoteichoic acid (n=24), linked, unsubstituted + 24 UDP-N-acetyl-alpha-D-glucosamine(2-) ⇌ Anteisopentadecanoyllipoteichoic acid (n=24), linked, N-acetyl-D-glucosamine + 24 H+ + 24 UDP  (cytosol)
   Genes: ECMP0215661_RS01470

18. anteisoheptadecanoyl-lipoteichoic acid synthesis (n=24), linked, N-acetylglucosamine substituted, EC 2.7.8.-
   Anteisoheptadecanoyllipoteichoic acid (n=24), linked, unsubstituted + 24 UDP-N-acetyl-alpha-D-glucosamine(2-) ⇌ Anteisoheptadecanoyllipoteichoic acid (n=24), linked, N-acetyl-D-glucosamine + 24 H+ + 24 UDP  (cytosol)
   Genes: ECMP0215661_RS01470

19. isotetradecanoyl-lipoteichoic acid synthesis (n=24), linked, N-acetylglucosamine substituted, EC 2.7.8.-
   Isotetradecanoyllipoteichoic acid (n=24), linked, unsubstituted + 24 UDP-N-acetyl-alpha-D-glucosamine(2-) ⇌ 24 H+ + Isotetradecanoyllipoteichoic acid (n=24), linked, N-acetyl-D-glucosamine + 24 UDP  (cytosol)
   Genes: ECMP0215661_RS01470

20. isopentadecanoyl-lipoteichoic acid synthesis (n=24), linked, N-acetylglucosamine substituted, EC 2.7.8.-
   Isopentadecanoyllipoteichoic acid (n=24), linked, unsubstituted + 24 UDP-N-acetyl-alpha-D-glucosamine(2-) ⇌ 24 H+ + Isopentadecanoyllipoteichoic acid (n=24), linked, N-acetyl-D-glucosamine + 24 UDP  (cytosol)
   Genes: ECMP0215661_RS01470

21. isohexadecanoyl-lipoteichoic acid synthesis (n=24), linked, N-acetylglucosamine substituted, EC 2.7.8.-
   Isohexadecanoyllipoteichoic acid (n=24), linked, unsubstituted + 24 UDP-N-acetyl-alpha-D-glucosamine(2-) ⇌ 24 H+ + Isohexadecanoyllipoteichoic acid (n=24), linked, N-acetyl-D-glucosamine + 24 UDP  (cytosol)
   Genes: ECMP0215661_RS01470

22. isoheptadecanoyl-lipoteichoic acid synthesis (n=24), linked, N-acetylglucosamine substituted, EC 2.7.8.-
   Isoheptadecanoyllipoteichoic acid (n=24), linked, unsubstituted + 24 UDP-N-acetyl-alpha-D-glucosamine(2-) ⇌ 24 H+ + Isoheptadecanoyllipoteichoic acid (n=24), linked, N-acetyl-D-glucosamine + 24 UDP  (cytosol)
   Genes: ECMP0215661_RS01470

23. UDP-N-acetylenolpyruvoylglucosamine reductase, EC 1.1.1.158
   H+ + NADPH + UDP-N-acetyl-3-O-(1-carboxyvinyl)-D-glucosamine → NADP+ + UDP-N-acetylmuramate  (cytosol)
   Genes: WP_001016699.1 or ECMP0215661_RS00515

24. UDP-N-acetylmuramoyl-L-alanine synthetase, EC 6.3.2.8
   L-alanine + ATP + UDP-N-acetylmuramate → ADP + H+ + phosphate + UDP-N-acetylmuramoyl-L-alanine  (cytosol)
   Genes: ECMP0215661_RS20300 or (WP_000044843.1 or WP_000919231.1)

25. UDP-N-acetylmuramoyl-L-alanyl-D-glutamate synthetase, EC 6.3.2.9
   ATP + D-Glutamate + UDP-N-acetylmuramoyl-L-alanine → ADP + H+ + phosphate + UDP-N-acetylmuramoyl-L-alanyl-D-glutamate  (cytosol)
   Genes: ECMP0215661_RS20315

26. UDP-N-acetylmuramoyl-L-alanyl-D-glutamate:L-lysine ligase
   ATP + L-lysine + UDP-N-acetylmuramoyl-L-alanyl-D-glutamate ⇌ ADP + H+ + phosphate + UDP-N-acetylmuramoyl-L-alanyl-alpha-D-glutamyl-L-lysine  (cytosol)
   Genes: ECMP0215661_RS05950 or WP_001416800.1

27. UDP-N-acetylmuramoyl-L-alanyl-D-glutamyl-meso-2,6-diaminopimelate synthetase, EC 6.3.2.13
   meso-2,6-Diaminoheptanedioate + ATP + UDP-N-acetylmuramoyl-L-alanyl-D-glutamate → ADP + H+ + phosphate + UDP-N-acetylmuramoyl-L-alanyl-D-gamma-glutamyl-meso-2,6-diaminopimelate  (cytosol)
   Genes: ECMP0215661_RS20330

28. UDP-N-acetylmuramoyl-L-alanyl-D-glutamyl-meso-2,6-diaminopimeloyl-D-alanyl-D-alanine synthetase, EC 6.3.2.15
   D-Alanyl-D-alanine + ATP + UDP-N-acetylmuramoyl-L-alanyl-D-gamma-glutamyl-meso-2,6-diaminopimelate → ADP + H+ + phosphate + UDP-N-acetylmuramoyl-L-alanyl-D-glutamyl-meso-2,6-diaminopimeloyl-D-alanyl-D-alanine  (cytosol)

29. phospho-N-acetylmuramoyl-pentapeptide-transferase (meso-2,6-diaminopimelate), EC 2.7.8.13
   Undecaprenyl phosphate + UDP-N-acetylmuramoyl-L-alanyl-D-glutamyl-meso-2,6-diaminopimeloyl-D-alanyl-D-alanine → Undecaprenyl-diphospho-N-acetylmuramoyl-L-alanyl-D-glutamyl-meso-2,6-diaminopimeloyl-D-alanyl-D-alanine + UMP  (cytosol)
   Genes: WP_000964131.1 or ECMP0215661_RS20320

30. UDP-N-acetylglucosamine-N-acetylmuramyl-(pentapeptide)pyrophosphoryl-undecaprenol N-acetylglucosamine transferase, EC 2.4.1.227
   UDP-N-acetyl-alpha-D-glucosamine(2-) + Undecaprenyl-diphospho-N-acetylmuramoyl-L-alanyl-D-glutamyl-meso-2,6-diaminopimeloyl-D-alanyl-D-alanine → H+ + Undecaprenyl-diphospho-N-acetylmuramoyl-(N-acetylglucosamine)-L-ala-D-glu-meso-2,6-diaminopimeloyl-D-ala-D-ala + UDP  (cytosol)
   Genes: ECMP0215661_RS20305 or WP_000016559.1

31. glutamine synthetase (uaagmda), EC 6.3.1.2
   ATP + Ammonium + Undecaprenyl-diphospho-N-acetylmuramoyl-(N-acetylglucosamine)-L-ala-D-glu-meso-2,6-diaminopimeloyl-D-ala-D-ala → ADP + H+ + phosphate + Undecaprenyl-diphospho-N-acetylmuramoyl-(N-acetylglucosamine)-L-alanyl-D-glutaminyl-meso-2,6-diaminopimeloyl-D-alanyl-D-alanine  (cytosol)
   Genes: ECMP0215661_RS01045

32. Peptidoglycan subunit synthesis
   Peptidoglycan polymer (n-1 subunits) + H+ + Undecaprenyl-diphospho-N-acetylmuramoyl-(N-acetylglucosamine)-L-ala-D-glu-meso-2,6-diaminopimeloyl-D-ala-D-ala → Peptidoglycan polymer (n subunits) + CO2 + Undecaprenyl diphosphate  (cytosol)
   Genes: ECMP0215661_RS20020 or ECMP0215661_RS03715

33. undecaprenyl-diphosphatase, EC 3.6.1.27
   H2O + Undecaprenyl diphosphate → H+ + phosphate + Undecaprenyl phosphate  (cytosol)
   Genes: ECMP0215661_RS05105 or WP_001295291.1 or WP_001281927.1

34. UDP-N-acetylglucosamine:undecaprenylphosphate N-acetylglucosamine -1-phosphate transferase, EC 2.7.8.33
   UDP-N-acetyl-alpha-D-glucosamine(2-) + Undecaprenyl phosphate → UMP + Undecaprenyl diphospho N-acetyl-glucosamine  (cytosol)
   Genes: ECMP0215661_RS01470

35. phospho-N-acetylmuramoyl-pentapeptide-transferase (gamma-glutamate), EC 2.7.8.13
   UDP-N-acetylmuramoyl-L-alanyl-gamma-D-glutamyl-L-lysyl-D-alanyl-D-alanine + Undecaprenyl phosphate → Undecaprenyl-diphospho-N-acetylmuramoyl-L-alanyl-gamma-D-glutamyl-L-lysyl-D-alanyl-D-alanine + UMP  (cytosol)
   Genes: WP_000964131.1 or ECMP0215661_RS20320

36. UDP-N-acetylglucosamine-N-acetylmuramyl-(pentapeptide)pyrophosphoryl-undecaprenol N-acetylglucosamine transferase, EC 2.4.1.227
   Undecaprenyl-diphospho-N-acetylmuramoyl-L-alanyl-gamma-D-glutamyl-L-lysyl-D-alanyl-D-alanine + UDP-N-acetyl-alpha-D-glucosamine(2-) → H+ + Undecaprenyl-diphospho-N-acetylmuramoyl-(N-acetylglucosamine)-L-alanyl-gamma-D-glutamyl-L-lysyl-D-alanyl-D-alanine + UDP  (cytosol)
   Genes: ECMP0215661_RS20305 or WP_000016559.1

37. glutamine synthetase (uaaGgla), EC 6.3.1.2
   ATP + Ammonium + Undecaprenyl-diphospho-N-acetylmuramoyl-(N-acetylglucosamine)-L-alanyl-gamma-D-glutamyl-L-lysyl-D-alanyl-D-alanine → ADP + H+ + phosphate + Undecaprenyl-diphospho-N-acetylmuramoyl-(N-acetylglucosamine)-L-alanyl-D-isoglutaminyl-L-lysyl-D-alanyl-D-alanine  (cytosol)
   Genes: ECMP0215661_RS01045

38. Undecaprenyl diphosphate synthase, EC 2.5.1.31
   Farnesyl diphosphate + 8 Isopentenyl diphosphate → 8 Diphosphate + Undecaprenyl diphosphate  (cytosol)
   Genes: ECMP0215661_RS19905

39. URFGTT, EC 2.1.1.-
   2-Octaprenyl-6-methoxy-1,4-benzoquinone + S-Adenosyl-L-methionine → 2-Octaprenyl-3-methyl-6-methoxy-1,4-benzoquinone + S-Adenosyl-L-homocysteine + H+  (cytosol)
   Genes: 1116138.3.4824_13.peg

Genes: ECMP0215661_RS01470, ECMP0215661_RS05950, WP_001416800.1, WP_000964131.1, ECMP0215661_RS20320, ECMP0215661_RS08285, ECMP0215661_RS08290, WP_000372316.1, WP_000423743.1, ECMP0215661_RS14915, ECMP0215661_RS03850, 1116138.3.4685_5_4.peg, ECMP0215661_RS01045, WP_001272796.1, ECMP0215661_RS22435, ECMP0215661_RS05095, ECMP0215661_RS15295, ECMP0215661_RS20020, ECMP0215661_RS03715, 1116138.3.4104_3.peg, ECMP0215661_RS01440, ECMP0215661_RS01435, ECMP0215661_RS20330, ECMP0215661_RS20305, WP_000016559.1, ECMP0215661_RS20315, ECMP0215661_RS20300, WP_000044843.1, WP_000919231.1, WP_001016699.1, ECMP0215661_RS00515, ECMP0215661_RS05105, WP_001295291.1, WP_001281927.1, ECMP0215661_RS19905, 1116138.3.4824_13.peg

Subsystem: Cell wall biosynthesis